One subsystem of Model Exported from COBRA Toolbox (emilpaulitz/PCM), a genome-scale metabolic model of an organism or community that the file does not name: 3 reactions and 8 genes.

1. L-glutamate:ferredoxin oxidoreductase (transaminating), EC 1.4.7.1
   alpha-Ketoglutarate, 2-Oxoglutarate + Glutamine + 2 H+, proton + 2 Reduced ferredoxin => 2 Glutamate + 2 Oxidized ferredoxin  (chloroplast)
   Genes: HHK36_019642 or HHK36_027524 or lcl_JABCRI010000021.1_prot_KAF8380054.1_187

2. Gln synthetase, EC 6.3.1.2
   Adenosine 5-triphosphate + Ammonia + Glutamate => Adenosine 5-diphosphate + Orthophosphate + Glutamine + H+, proton  (chloroplast)
   Genes: lcl_JABCRI010000004.1_prot_KAF8407592.1_805 or lcl_JABCRI010000008.1_prot_KAF8401616.1_434 or lcl_JABCRI010000010.1_prot_KAF8398938.1_307 or lcl_JABCRI010000018.1_prot_KAF8389954.1_428 or lcl_JABCRI010000023.1_prot_KAF8378589.1_605

3. L-glutamate:NAD+ oxidoreductase (transaminating), EC 1.4.1.14
   NADH + alpha-Ketoglutarate, 2-Oxoglutarate + Glutamine + H+, proton => NAD+ + 2 Glutamate  (chloroplast)
   Genes: lcl_JABCRI010000021.1_prot_KAF8380054.1_187

Genes: HHK36_019642, HHK36_027524, lcl_JABCRI010000021.1_prot_KAF8380054.1_187, lcl_JABCRI010000004.1_prot_KAF8407592.1_805, lcl_JABCRI010000008.1_prot_KAF8401616.1_434, lcl_JABCRI010000010.1_prot_KAF8398938.1_307, lcl_JABCRI010000018.1_prot_KAF8389954.1_428, lcl_JABCRI010000023.1_prot_KAF8378589.1_605

Subsystem: MetaCyc:Inorganic Nitrogen Assimilation